Methane metabolism in Bacillus cereus BAG4O 1
Subsystem of AGORA2 Bacillus cereus BAG4O 1, a genome-scale metabolic model of Bacillus cereus BAG4O 1, version 2.01. It holds 4 reactions and 4 genes.

reaction | equation | compartment | EC | gene rule | PMID
FALDGAT: alpha,beta-Dihydroxyethyl-TPP:formaldehyde glycolaldehydetransferase | alpha,beta-Dihydroxyethyl-ThDP + formaldehyde <=> glycerone + proton + Thiamine diphosphate | cytosol | - | WP_000366454.1 | -
X5PGAT: D-Xylulose-5-phosphate:formaldehyde glycolaldehydetransferase | formaldehyde + D-xylulose 5-phosphate(2-) <=> glycerone + Glyceraldehyde 3-phosphate | cytosol | - | WP_000366454.1 | -
MTHMOR: 5,10-Methylenetetrahydromethanopterin: NADP+ Oxidoreductase | 5,10-Methylenetetrahydromethanopterin + Nicotinamide adenine dinucleotide phosphate <=> 5,10-Methenyl-5,6,7,8-tetrahydromethanopterin + Nicotinamide adenine dinucleotide phosphate - reduced | cytosol | - | WP_000259555.1 | -
SHMGTyOX: S-(hydroxymethyl)glutathione:NADP+ oxidoreductase | S-(hydroxymethyl)glutathione(1-) + Nicotinamide adenine dinucleotide phosphate <=> S-formylglutathionate(1-) + proton + Nicotinamide adenine dinucleotide phosphate - reduced | cytosol | 1.1.1.284 | IE7_RS14850 or WP_000649090.1 | -